One subsystem of ecModel_batch (SysBioChalmers/EnzymeConstrained_humanModels), a genome-scale metabolic model of Homo sapiens: 18 reactions and 13 genes.

reaction | equation | compartment | EC | gene rule | PMID
(No1) | acetoacetyl-CoA [mitochondria] + acetyl-CoA [mitochondria] + H2O [mitochondria] + 0.0066613 prot_P54868 [extracellular] -> CoA [mitochondria] + H+ [mitochondria] + HMG-CoA [mitochondria] | several | - | HMGCS2 | -
(arm) | farnesyl-PP + 7 isopentenyl-pPP -> pmet_HMR_6901 | cytosol | - | PDSS1 or PDSS2 | -
(No1) | pmet_HMR_6901 [cytosol] + 2.4155e-05 prot_Q5T2R2 [extracellular] -> all-trans-decaprenyl-diphosphate [cytosol] + 7 PPi [cytosol] | several | - | PDSS1 | -
(No2) | pmet_HMR_6901 [cytosol] + 2.4155e-05 prot_Q86YH6 [extracellular] -> all-trans-decaprenyl-diphosphate [cytosol] + 7 PPi [cytosol] | several | - | PDSS2 | -
(No1) | 4-hydroxybenzoate [mitochondria] + all-trans-decaprenyl-diphosphate [mitochondria] + 0.036619 prot_Q96H96 [extracellular] -> 3-decaprenyl-4-hydroxybenzoate [mitochondria] + PPi [mitochondria] | several | - | COQ2 | -
(No1) | 3-decaprenyl-4-hydroxybenzoate [mitochondria] + H+ [mitochondria] + NADPH [mitochondria] + O2 [mitochondria] + 1.177e-05 prot_Q9Y2Z9 [extracellular] -> 3,4-dihydroxy-5-all-trans-decaprenylbenzoate [mitochondria] + H2O [mitochondria] + NADP+ [mitochondria] | several | - | COQ6 | -
(No1) | 3,4-dihydroxy-5-all-trans-decaprenylbenzoate [mitochondria] + SAM [mitochondria] + 3.1566e-06 prot_Q9NZJ6 [extracellular] -> 3-methoxy-4-hydroxy-5-all-trans-decaprenylbenzoate [mitochondria] + H+ [mitochondria] + SAH [mitochondria] | several | - | COQ3 | -
HMR_6906 | 3-methoxy-4-hydroxy-5-all-trans-decaprenylbenzoate + H+ -> 2-methoxy-6-(all-trans-decaprenyl)phenol + CO2 | mitochondria | 4.1.1.- | - | -
(No1) | 2-methoxy-6-(all-trans-decaprenyl)phenol [mitochondria] + 3 H+ [mitochondria] + NADPH [mitochondria] + O2 [mitochondria] + 1.177e-05 prot_Q9Y2Z9 [extracellular] -> 2-methoxy-6-all trans-decaprenyl-2-methoxy-1,4-benzoquinol [mitochondria] + H2O [mitochondria] + NADP+ [mitochondria] | several | - | COQ6 | -
(No1) | 2-methoxy-6-all trans-decaprenyl-2-methoxy-1,4-benzoquinol [mitochondria] + SAM [mitochondria] + 3.1566e-06 prot_Q5HYK3 [extracellular] -> 6-methoxy-3-methyl-2-all-trans-decaprenyl-1,4-benzoquinol [mitochondria] + H+ [mitochondria] + SAH [mitochondria] | several | - | COQ5 | -
(No1) | 6-methoxy-3-methyl-2-all-trans-decaprenyl-1,4-benzoquinol [mitochondria] + H+ [mitochondria] + NADPH [mitochondria] + O2 [mitochondria] + 1.177e-05 prot_Q99807 [extracellular] -> 3-demethylubiquinol-10 [mitochondria] + H2O [mitochondria] + NADP+ [mitochondria] | several | - | COQ7 | -
(No1) | 3-demethylubiquinol-10 [mitochondria] + SAM [mitochondria] + 3.1566e-06 prot_Q9NZJ6 [extracellular] -> 2 H+ [mitochondria] + SAH [mitochondria] + ubiquinol [mitochondria] | several | - | COQ3 | -
HMR_7165 | cysteine -> L-cysteine + H2O | cytosol | - | - | -
(No1) | L-cysteine [cytosol] + farnesyl-PP [cytosol] + 0.00042088 prot_P49354 [extracellular] + 0.00042088 prot_P49356 [extracellular] -> PPi [cytosol] + S-farnesyl-protein [cytosol] | several | - | FNTA and FNTB | -
(No1) | H2O [cytosol] + S-farnesyl-protein [cytosol] + 1.7841e-06 prot_O75844 [extracellular] -> S-farnesyl-L-cysteine [cytosol] | several | - | ZMPSTE24 | -
(No1) | S-farnesyl-L-cysteine [cytosol] + SAM [cytosol] + 0.00022222 prot_O60725 [extracellular] -> S-farnesyl-L-cysteine-methyl ester [cytosol] + H+ [cytosol] + SAH [cytosol] | several | - | ICMT | -
HMR_7169 | S-farnesyl-L-cysteine-methyl ester + H2O -> farnesylcysteine | cytosol | - | - | -
(No1) | farnesylcysteine [cytosol] + H2O [cytosol] + O2 [cytosol] + 2.0886 prot_Q9UHG3 [extracellular] -> 2-trans,6-trans-farnesal [cytosol] + cysteine [cytosol] + H2O2 [cytosol] | several | - | PCYOX1 | -

Subsystem: Terpenoid backbone biosynthesis